Carotenoid biosynthesis in Capnocytophaga ochracea DSM 7271
Subsystem of 521097.5 (emmamglass/Bacterial_Pathogens_GENRE_Database), a genome-scale metabolic model of Capnocytophaga ochracea DSM 7271. It holds 6 reactions and 1 gene.
The model file names no subsystems; reactions are grouped by the subsystem or pathway that their identifiers have in BiGG, VMH, KEGG or MetaCyc, so a group may be only a fragment of its pathway.
Identifiers like suam:BOO69_19420 are KEGG genes, often of other species, which seem to stand in for this genome's matching genes.

- 3,4-Dehydrorhodopin + S-Adenosyl-L-methionine <=> Anhydrorhodovibrin + S-Adenosyl-homocysteine + H+ in the cytosol. S-Adenosyl-L-Methionine:Demethylspheroidene O-Methyltransferase (EC 2.1.1.-, 2.1.1.210), encoded by suam:BOO69_19420.
- Hydroxyspirilloxanthin + S-Adenosyl-L-methionine <=> Spirilloxanthin + S-Adenosyl-homocysteine + H+ in the cytosol. S-Adenosyl-L-Methionine:Demethylspheroidene O-Methyltransferase (EC 2.1.1.-, 2.1.1.210), encoded by suam:BOO69_19420.
- Rhodopin + S-Adenosyl-L-methionine <=> 3,4-Dihydroanhydrorhodovibrin + S-Adenosyl-homocysteine + H+ in the cytosol. S-Adenosyl-L-Methionine:Demethylspheroidene O-Methyltransferase (EC 2.1.1.210), encoded by suam:BOO69_19420.
- 3',4'-Dihydrorhodovibrin + S-Adenosyl-L-methionine <=> 3,4,3',4'-Tetrahydrospirilloxanthin + S-Adenosyl-homocysteine + H+ in the cytosol. S-Adenosyl-L-Methionine:Demethylspheroidene O-Methyltransferase (EC 2.1.1.210), encoded by suam:BOO69_19420.
- Demethylspheroidene + S-Adenosyl-L-methionine <=> Spheroidene + S-Adenosyl-homocysteine + H+ in the cytosol. S-Adenosyl-L-Methionine:Demethylspheroidene O-Methyltransferase (EC 2.1.1.210), encoded by suam:BOO69_19420.
- Methoxyneurosporene => Chloroxanthin in the cytosol. Demethylspheroidene O-Methyltransferase (EC 2.1.1.-, 2.1.1.210), encoded by suam:BOO69_19420.